Pathway: Biosynthesis of nucleotide sugars - Listeria monocytogenes 07PF0776 (serotype 4b)
KEGG pathway lmp01250
Organism: Listeria monocytogenes 07PF0776 (serotype 4b) (Prokaryotes > Bacteria > Bacilli > Listeria)
Projected from a reference pathway through KEGG orthologs, so not all of it need apply to this organism.
Class: Pathway map

UDP-MurNAc biosynthesis, Fru-6P => UDP-MurNAc (module M00995, complete in this genome):
1) D-Fructose 6-phosphate => D-Glucosamine 6-phosphate. L-Glutamine + D-Fructose 6-phosphate <=> L-Glutamate + D-Glucosamine 6-phosphate (R00768, EC 2.6.1.16). Catalysed by glutamine---fructose-6-phosphate transaminase (isomerizing): MUO_03975.
2) D-Glucosamine 6-phosphate => alpha-D-Glucosamine 1-phosphate. alpha-D-Glucosamine 1-phosphate <=> D-Glucosamine 6-phosphate (R02060, EC 5.4.2.10). Catalysed by phosphoglucosamine mutase: glmM (MUO_10865).
3) alpha-D-Glucosamine 1-phosphate => N-Acetyl-alpha-D-glucosamine 1-phosphate. Acetyl-CoA + alpha-D-Glucosamine 1-phosphate <=> CoA + N-Acetyl-alpha-D-glucosamine 1-phosphate (R05332, EC 2.3.1.157). Catalysed by bifunctional UDP-N-acetylglucosamine pyrophosphorylase / glucosamine-1-phosphate N-acetyltransferase: glmU (MUO_01135).
4) N-Acetyl-alpha-D-glucosamine 1-phosphate => UDP-N-acetyl-alpha-D-glucosamine. UTP + N-Acetyl-alpha-D-glucosamine 1-phosphate <=> Diphosphate + UDP-N-acetyl-alpha-D-glucosamine (R00416, EC 2.7.7.23). Catalysed by bifunctional UDP-N-acetylglucosamine pyrophosphorylase / glucosamine-1-phosphate N-acetyltransferase: glmU.
5) UDP-N-acetyl-alpha-D-glucosamine => UDP-N-acetyl-3-(1-carboxyvinyl)-D-glucosamine. Phosphoenolpyruvate + UDP-N-acetyl-alpha-D-glucosamine <=> UDP-N-acetyl-3-(1-carboxyvinyl)-D-glucosamine + Orthophosphate (R00660, EC 2.5.1.7). Catalysed by UDP-N-acetylglucosamine 1-carboxyvinyltransferase: MUO_12615, MUO_12740.
6) UDP-N-acetyl-3-(1-carboxyvinyl)-D-glucosamine => UDP-N-acetylmuramate. UDP-N-acetylmuramate + NAD+ <=> UDP-N-acetyl-3-(1-carboxyvinyl)-D-glucosamine + NADH + H+ (R03191, EC 1.3.1.98). Catalysed by UDP-N-acetylmuramate dehydrogenase: murB (MUO_07325). Alternatively: UDP-N-acetylmuramate + NADP+ <=> UDP-N-acetyl-3-(1-carboxyvinyl)-D-glucosamine + NADPH + H+ (R03192, EC 1.3.1.98). Catalysed by UDP-N-acetylmuramate dehydrogenase: murB.

UDP-Glc biosynthesis, Glc => UDP-Glc (module M00549, complete in this genome):
1) alpha-D-Glucose => alpha-D-Glucose 6-phosphate. ATP + alpha-D-Glucose <=> ADP + alpha-D-Glucose 6-phosphate (R01786, EC 2.7.1.2). Catalysed by glucokinase: MUO_06915.
2) alpha-D-Glucose 6-phosphate => D-Glucose 1-phosphate. D-Glucose 1-phosphate <=> alpha-D-Glucose 6-phosphate (R00959, EC 5.4.2.2). Catalysed by phosphoglucomutase: MUO_12355.
3) D-Glucose 1-phosphate => UDP-glucose. UTP + D-Glucose 1-phosphate <=> Diphosphate + UDP-glucose (R00289, EC 2.7.7.9). Catalysed by UTP--glucose-1-phosphate uridylyltransferase: MUO_05665.

GDP-Man biosynthesis, Fru-6P => GDP-Man (module M01000, partly present):
1) D-Fructose 6-phosphate <=> D-Mannose 6-phosphate. D-Mannose 6-phosphate <=> D-Fructose 6-phosphate (R00772, EC 5.3.1.8). Catalysed by mannose-6-phosphate isomerase: MUO_10825.
2) D-Mannose 6-phosphate <=> D-Mannose 1-phosphate (R01818, EC 5.4.2.8). Catalysed by phosphomannomutase: MUO_04585.
3) D-Mannose 1-phosphate => GDP-mannose. Reaction R00885. No gene is listed for this step.

Further reactions:
- UDP-N-acetyl-alpha-D-glucosamine <=> UDP-N-acetyl-D-mannosamine (R00420, EC 5.1.3.14). Catalysed by UDP-N-acetylglucosamine 2-epimerase (non-hydrolysing): MUO_12670.
- UDP-glucose <=> UDP-alpha-D-galactose (R00291, EC 5.1.3.2). Catalysed by UDP-glucose 4-epimerase: MUO_12365.
- alpha-D-Glucose 6-phosphate <=> D-Fructose 6-phosphate (R13199, EC 5.3.1.9). Catalysed by glucose-6-phosphate isomerase: pgi (MUO_11820).
- D-Fructose => D-Fructose 6-phosphate. ATP + D-Fructose <=> ADP + D-Fructose 6-phosphate (R00760, EC 2.7.1.4). Catalysed by fructokinase: MUO_04320.

Modules complete in this genome:
- UDP-Glc biosynthesis, Glc => UDP-Glc (M00549)
- UDP-GlcNAc biosynthesis, prokaryotes, Fru-6P => UDP-GlcNAc (M00909)
- UDP-MurNAc biosynthesis, Fru-6P => UDP-MurNAc (M00995)
